polyhydroxybutanoate biosynthesis in an organism or community that the file does not name
Subsystem of Cecum.out.p_ctg.gfa.seq.fa.len.linear.fa.bin.762 (ParkinsonLab/ChickenGIT_modeling), a genome-scale metabolic model of an organism or community that the file does not name. It holds 9 reactions and 1 gene.

reaction | equation | compartment | EC | gene rule | PMID
rxn06038_c0: (3R)-3-Hydroxyacyl-CoA:NADP+ oxidoreductase | NADP + (R)-3-Hydroxyacyl-CoA ⇌ H+ + NADPH + 3-Oxoacyl-CoA | cytosol | 1.1.1.36 | sequence_2_850419_851165 | -
rxn11381_c0: 3_Hydroxybutyryl_CoA_reductase | NAD + M_3_Hydroxybutyryl_CoA ⇌ 2 H+ + NADH + Acetoacetyl-CoA | cytosol | 1.1.1.36 | sequence_2_850419_851165 | -
rxn01453_c0: (R)-3-Hydroxybutanoyl-CoA:NADP+ oxidoreductase | H+ + NADPH + Acetoacetyl-CoA → NADP + (R)-3-Hydroxybutanoyl-CoA | cytosol | 1.1.1.36 | sequence_2_850419_851165 | -
rxn03861_c0: (S)-3-Hydroxybutanoyl-CoA:NADP+ oxidoreductase | 2 H+ + NADPH + Acetoacetyl-CoA → NADP + 3-Hydroxybutanoyl-CoA | cytosol | 1.1.1.36 | sequence_2_850419_851165 | -
rxn12767_c0: (3R)-3-Hydroxyacyl-CoA:NADP+ oxidoreductase | H+ + NADPH + 3-Oxodecanoyl-CoA ⇌ NADP + (R)-Hydroxydecanoyl-CoA | cytosol | 1.1.1.36 | sequence_2_850419_851165 | -
rxn12768_c0: (R)-Hydroxyacyl-CoA:NADP oxidoreductase | H+ + NADPH + 3-Oxododecanoyl-CoA ⇌ NADP + (R)-3-Hydroxydodecanoyl-CoA | cytosol | 1.1.1.36 | sequence_2_850419_851165 | -
rxn12769_c0: (3R)-3-Hydroxyacyl-CoA:NADP+ oxidoreductase | H+ + NADPH + 3-Oxotetradecanoyl-CoA ⇌ NADP + (R)-3-hydroxytetradecanoyl-coa | cytosol | 1.1.1.36 | sequence_2_850419_851165 | -
rxn12770_c0: (3R)-3-Hydroxyacyl-CoA:NADP+ oxidoreductase | H+ + NADPH + 3-Oxohexanoyl-CoA ⇌ NADP + (R)-Hydroxyhexanoyl-CoA | cytosol | 1.1.1.36 | sequence_2_850419_851165 | -
rxn12771_c0: (3R)-3-Hydroxyacyl-CoA:NADP+ oxidoreductase | H+ + NADPH + 3-Oxooctanoyl-CoA ⇌ NADP + (R)-Hydroxyoctanoyl-CoA | cytosol | 1.1.1.36 | sequence_2_850419_851165 | -